Metabolite Repair in an organism or community that the file does not name
Subsystem of SRR9219953.asm1 (Gibbons-Lab/2021_microbiome_course_data), a genome-scale metabolic model of an organism or community that the file does not name. It holds 8 reactions and 2 genes.
The model file names no subsystems; reactions are grouped by the subsystem or pathway that their identifiers have in BiGG, VMH, KEGG or MetaCyc, so a group may be only a fragment of its pathway.

reaction | equation | compartment | EC | gene rule | PMID
NADH hydratase | H2O + NADH => (R)-NADHX | cytosol | - | k141_112_281 (can also be spontaneous) | -
NADHX epimerase | Adenosine 5'-(3-{5-[(2S)-5-carbamoyl-2-hydroxy-3,4-dihydropyridin-1-yl]-5-deoxy-?-D-ribofuranosyl} dihydrogen diphosphate) <=> (R)-NADHX | cytosol | - | k141_104_87 | -
NADH hydratase | H2O + NADH => Adenosine 5'-(3-{5-[(2S)-5-carbamoyl-2-hydroxy-3,4-dihydropyridin-1-yl]-5-deoxy-?-D-ribofuranosyl} dihydrogen diphosphate) | cytosol | - | k141_112_281 (can also be spontaneous) | -
NADHX dehydratase | ADP + Adenosine 5'-(3-{5-[(2S)-5-carbamoyl-2-hydroxy-3,4-dihydropyridin-1-yl]-5-deoxy-?-D-ribofuranosyl} dihydrogen diphosphate) => AMP + H+ + NADH + Phosphate | cytosol | - | k141_104_87 | -
NADPH hydratase | H2O + NADPH => (R)-NADPHX | cytosol | - | k141_112_281 (can also be spontaneous) | -
NADPHX epimerase | (R)-NADPHX <=> (S)-NADPHX | cytosol | - | k141_104_87 | -
NADPHX dehydratase | ADP + (S)-NADPHX => AMP + H+ + NADPH + Phosphate | cytosol | - | k141_104_87 | -
NADPH hydratase | H2O + NADPH => (S)-NADPHX | cytosol | - | k141_112_281 (can also be spontaneous) | -